P3_C10 (Mvgnu/glyclact): Alternate Carbon and Nitrogen source, Amines and Polyamines Metabolism
Organism: an organism or community that the file does not name
10 reactions and 3 genes.
The model file names no subsystems; reactions are grouped by the subsystem or pathway that their identifiers have in BiGG, VMH, KEGG or MetaCyc, so a group may be only a fragment of its pathway.

reaction | equation | compartment | EC | gene rule | PMID
CHOLINE-SULFATASE-RXN | Choline sulfate + H2O => Choline + H+ + Sulfate | cytosol | 3.1.6.6 | - | -
Carnitine 3 dehydrogenase | L-Carnitine + NAD+ => 3 dehydrocarnitine + H+ + NADH | cytosol | - | - | -
3 oxoacid CoA transferase  Succinyl CoA dehydrocarnitine | 3 dehydrocarnitine + Succinyl-CoA => 3 dehydrocarnitine coenzyme A + Succinate | cytosol | - | - | -
Glycine betaine CoA C acetyltransferase | CoA + 3 dehydrocarnitine coenzyme A <=> Acetyl-CoA + Glycine betaine coenzyme A | cytosol | - | DEICAJGL_00997 | -
Glycine betaine CoA thioesterase | Glycine betaine coenzyme A + H2O => CoA + Glycine betaine + H+ | cytosol | - | - | -
Glycine betaine demethylase | Glycine betaine + H2O + O2 => N,N-Dimethylglycine + Formaldehyde + Hydrogen peroxide | cytosol | - | - | -
Dimethylglycine dehydrogenase | N,N-Dimethylglycine + H2O + NAD+ <=> Formaldehyde + H+ + NADH + Sarcosine | cytosol | - | - | -
Sarcosine oxidase  tetrahydrofolate dependent | O2 + Sarcosine + 5,6,7,8-Tetrahydrofolate => Glycine + Hydrogen peroxide + 5,10-Methylenetetrahydrofolate | cytosol | - | DEICAJGL_01604 | -
Gamma glutamyl gamma aminobutyric acid dehydrogenase | Gamma-glutamyl-gamma-butyraldehyde + H2O + NAD+ <=> Gamma-glutamyl-gamma aminobutyric acid + 2 H+ + NADH | cytosol | - | - | -
Putrescine Transaminase  pyruvate | Putrescine + Pyruvate => 4-Aminobutanal + L-Alanine | cytosol | - | DEICAJGL_02381 | -

Genes: DEICAJGL_00997, DEICAJGL_02381, DEICAJGL_01604